One subsystem of 2014_09_11_model (marichards/methanococcus), a genome-scale metabolic model of an organism or community that the file does not name: 4 reactions and 1 gene.
The model file names no subsystems; reactions are grouped by the subsystem or pathway that their identifiers have in BiGG, VMH, KEGG or MetaCyc, so a group may be only a fragment of its pathway.

1. Propinol adenylate:CoA ligase (AMP-forming), EC 6.2.1.1, 6.2.1.17
   CoA + Propionyladenylate -> AMP + Propionyl-CoA  (cytosol)
   Genes: mmp0148

2. Propanoate:CoA ligase (ADP-forming), EC 6.2.1.13
   CoA + ATP + Propionate <-> Phosphate + ADP + Propionyl-CoA  (cytosol)
   Genes: mmp0148

3. Propanoate:CoA ligase (AMP-forming), EC 6.2.1.1, 6.2.1.17
   PPi + Propionyladenylate -> H + ATP + Propionate  (cytosol)
   Genes: mmp0148

4. Malonyl-CoA:pyruvate carboxyltransferase, EC 2.1.3.1
   Acetyl-CoA + Oxaloacetate -> Pyruvate + Malonyl-CoA  (cytosol)

Subsystem: Propanoate metabolism